glutathioneredoxreactionsI in an organism or community that the file does not name
Subsystem of PlantCoreMetabolism v2.0.0 (ljs1002/A-role-for-fermentation-in-aerobic-conditions-as-revealed-by-computational-analysis), a genome-scale metabolic model of an organism or community that the file does not name. It holds 3 reactions.

1. GLUTATHIONE-REDUCT-NADPH-RXN:Glutathione reductase (NADPH) (GLUTATHIONE_REDUCT_NADPH_RXN_m), EC 1.8.1.7
   0.09 OXIDIZED-GLUTATHIONE + NADPH + 1.09 H+ + 0.91 OXIDIZED-GLUTATHIONE → NADP + 2 GSH  (mitochondrion)

2. GLUTATHIONE-PEROXIDASE-RXN:NIL (GLUTATHIONE_PEROXIDASE_RXN_p), EC 1.11.1.9
   HYDROGEN-PEROXIDE + 2 GSH → 0.91 OXIDIZED-GLUTATHIONE + 0.09 OXIDIZED-GLUTATHIONE + 2 H2O + 0.09 H+  (plastid)

3. GLUTATHIONE-REDUCT-NADPH-RXN:Glutathione reductase (NADPH) (GLUTATHIONE_REDUCT_NADPH_RXN_p), EC 1.8.1.7
   NADPH + 1.09 H+ + 0.09 OXIDIZED-GLUTATHIONE + 0.91 OXIDIZED-GLUTATHIONE → NADP + 2 GSH  (plastid)